Glutamate metabolism in Helicobacter pylori Hp P 15b
Subsystem of AGORA2 Helicobacter pylori Hp P 15b, a genome-scale metabolic model of Helicobacter pylori Hp P 15b, version 2.01. It holds 7 reactions and 8 genes.
Reactions are grouped by the subsystem they have in other AGORA2 strains.

reaction | equation | compartment | EC | gene rule | PMID
GLUR: glutamate racemase | D-Glutamate <=> L-glutamate | cytoplasm | 5.1.1.3 | 992108.3.1112.peg | -
G1PT: ATP:L-glutamate 1-phosphotransferase | ATP + L-glutamate + H+ <=> ADP + L-Glutamyl 1-phosphate | cytoplasm | - | WP_000880053.1 or AYS16_RS02805 | -
GLNS: Glutamine Synthetase | ATP + L-glutamate + Ammonium => ADP + L-glutamine + H+ + phosphate | cytoplasm | 6.3.1.2 | 992108.3.1104_18.peg | -
GLUDC: Glutamate Decarboxylase | L-glutamate + H+ => 4-Aminobutanoate + CO2 | cytoplasm | 4.1.1.15 | AYS16_RS02520 or WP_001158544.1 | -
GLUDy: glutamate dehydrogenase (NADP) | L-glutamate + H2O + NADP+ <=> 2-Oxoglutarate + H+ + NADPH + Ammonium | cytoplasm | 1.4.1.4 | 992108.3.478_8.peg | -
P5CD: 1-pyrroline-5-carboxylate dehydrogenase | 1-Pyrroline-5-carboxylate + 2 H2O + NAD+ => L-glutamate + H+ + NADH | cytoplasm | 1.5.1.12 | AYS16_RS01275 | -
PUTA3: 1-pyrroline-5-carboxylate dehydrogenase | L-Glutamate 5-semialdehyde + H2O + NAD+ => L-glutamate + 2 H+ + NADH | cytoplasm | 1.5.1.12 | AYS16_RS01275 | -

Genes: WP_000880053.1, AYS16_RS02805, 992108.3.1104_18.peg, AYS16_RS02520, WP_001158544.1, 992108.3.478_8.peg, 992108.3.1112.peg, AYS16_RS01275